Path2Models BMID000000140748: genome-scale metabolic model of Burkholderia pseudomallei MSHR346
Generated automatically from KEGG and MetaCyc with the SuBliMinaL Toolbox for the Path2Models project (PMID 24180668). The file also holds 2052 placeholder transport steps without genes, one for each metabolite, which are not listed.

The model has 2086 reactions, 4041 metabolites and 1635 genes. Metabolites by compartment: intracellular 2004, extracellular 2004, biomass 33.
The model assigns no subsystems; reactions are grouped by the KEGG pathway of their KEGG reaction, so a group may be only a fragment of its pathway. Arrows are two-way because the pipeline did not curate directions.

Subsystems (reactions, genes):
- Reactions with no subsystem: 813, 528
- Purine metabolism: 103, 127
- Pyrimidine metabolism: 59, 61
- Arginine and proline metabolism: 56, 91
- Porphyrin and chlorophyll metabolism: 56, 70
- Fatty acid biosynthesis: 45, 18
- Glycolysis / Gluconeogenesis: 40, 51
- Fatty acid degradation: 38, 34
- Pyruvate metabolism: 37, 54
- Glycine, serine and threonine metabolism: 37, 58
- Amino sugar and nucleotide sugar metabolism: 37, 48
- Glyoxylate and dicarboxylate metabolism: 34, 66
- Cysteine and methionine metabolism: 32, 38
- Methane metabolism: 31, 58
- Pentose phosphate pathway: 29, 42
- Carbon fixation pathways in prokaryotes: 28, 55
- Alanine, aspartate and glutamate metabolism: 28, 49
- Glycerophospholipid metabolism: 28, 41
- Phenylalanine, tyrosine and tryptophan biosynthesis: 28, 37
- Valine, leucine and isoleucine degradation: 26, 32
- Nitrogen metabolism: 26, 43
- Tryptophan metabolism: 25, 33
- Fatty acid elongation: 25, 25
- One carbon pool by folate: 25, 24
- Phenylalanine metabolism: 25, 32
- Aminoacyl-tRNA biosynthesis: 25, 51
- Citrate cycle (TCA cycle): 24, 23
- Butanoate metabolism: 23, 41
- Ubiquinone and other terpenoid-quinone biosynthesis: 22, 22
- Folate biosynthesis: 22, 25
- Valine, leucine and isoleucine biosynthesis: 21, 20
- Fructose and mannose metabolism: 20, 22
- Pantothenate and CoA biosynthesis: 20, 37
- Lipopolysaccharide biosynthesis: 20, 38
- Nicotinate and nicotinamide metabolism: 20, 30
- Histidine metabolism: 19, 41
- Carbon fixation in photosynthetic organisms: 18, 26
- Starch and sucrose metabolism: 18, 26
- Propanoate metabolism: 18, 26
- Glutathione metabolism: 18, 31
- Vitamin B6 metabolism: 18, 15
- Biotin metabolism: 18, 17
- Lysine biosynthesis: 17, 29
- Benzoate degradation: 16, 28
- Inositol phosphate metabolism: 15, 15
- Terpenoid backbone biosynthesis: 15, 23
- Tyrosine metabolism: 15, 21
- Aminobenzoate degradation: 14, 18
- Peptidoglycan biosynthesis: 14, 22
- Galactose metabolism: 13, 21
- Biosynthesis of unsaturated fatty acids: 13, 16
- Sulfur metabolism: 13, 27
- beta-Alanine metabolism: 13, 22
- Lysine degradation: 12, 26
- Chlorocyclohexane and chlorobenzene degradation: 12, 12
- Riboflavin metabolism: 12, 13
- Thiamine metabolism: 11, 11
- alpha-Linolenic acid metabolism: 10, 13
- Toluene degradation: 10, 6
- Cyanoamino acid metabolism: 9, 12
- Glycerolipid metabolism: 9, 20
- Styrene degradation: 9, 14
- Selenocompound metabolism: 9, 14
- Streptomycin biosynthesis: 9, 14
- Ascorbate and aldarate metabolism: 8, 8
- Taurine and hypotaurine metabolism: 7, 10
- Pentose and glucuronate interconversions: 6, 15
- Atrazine degradation: 6, 9
- D-Glutamine and D-glutamate metabolism: 6, 16
- Geraniol degradation: 6, 8
- Chloroalkane and chloroalkene degradation: 6, 10
- Phosphonate and phosphinate metabolism: 6, 9
- Xylene degradation: 6, 2
- Phenylpropanoid biosynthesis: 6, 3
- Steroid degradation: 6, 1
- Polyketide sugar unit biosynthesis: 4, 8
- Lipoic acid metabolism: 4, 2
- Limonene and pinene degradation: 4, 7
- Carotenoid biosynthesis: 4, 2
- Synthesis and degradation of ketone bodies: 3, 9
- Glucosinolate biosynthesis: 3, 3
- D-Arginine and D-ornithine metabolism: 3, 1
- D-Alanine metabolism: 3, 6
- Arachidonic acid metabolism: 3, 5
- Naphthalene degradation: 3, 3
- Retinol metabolism: 3, 2
- Biosynthesis of siderophore group nonribosomal peptides: 3, 2
- C5-Branched dibasic acid metabolism: 2, 7
- Novobiocin biosynthesis: 2, 5
- Isoquinoline alkaloid biosynthesis: 2, 4
- Tropane, piperidine and pyridine alkaloid biosynthesis: 2, 3
- Caprolactam degradation: 2, 5
- Fluorobenzoate degradation: 2, 1
- Butirosin and neomycin biosynthesis: 2, 1
- Ether lipid metabolism: 2, 3
- Sphingolipid metabolism: 2, 2
- Glycosphingolipid biosynthesis - ganglio series: 2, 1
- Glycosaminoglycan degradation: 2, 1
- Dioxin degradation: 2, 1
- Primary bile acid biosynthesis: 2, 1
- Biosynthesis of vancomycin group antibiotics: 1, 2
- Tetracycline biosynthesis: 1, 3
- Aflatoxin biosynthesis: 1, 3
- Ethylbenzene degradation: 1, 2
- Zeatin biosynthesis: 1, 1
- Penicillin and cephalosporin biosynthesis: 1, 2
- Biosynthesis of ansamycins: 1, 3
- Polycyclic aromatic hydrocarbon degradation: 1, 0
- Benzoxazinoid biosynthesis: 1, 0
- Drug metabolism - other enzymes: 1, 1
- Linoleic acid metabolism: 1, 3

Biomass reaction BIOMASS_REACTION: glycine + L-tyrosine zwitterion + L-aspartate(1-) + L-lysinium(1+) + L-threonine zwitterion + L-isoleucine zwitterion + L-leucine zwitterion + L-valine zwitterion + L-argininium(1+) + L-asparagine zwitterion + glutamate(1-) + L-glutamine zwitterion + L-proline + L-histidine zwitterion + L-alanine zwitterion + L-serine + L-cysteine zwitterion + L-methionine zwitterion + L-phenylalanine + L-tryptophan zwitterion + AMP + GMP(3-) + CMP + UMP(2-) + dAMP + dGMP(2-) + dCMP(2-) + dTMP + glycogen + ATP => ADP + phosphate + biomass